One subsystem of Escherichia coli 042 (maitevs/proyecto_redes), a genome-scale metabolic model of Escherichia coli 042: 9 reactions and 12 genes.
The model file names no subsystems; reactions are grouped by the subsystem or pathway that their identifiers have in BiGG, VMH, KEGG or MetaCyc, so a group may be only a fragment of its pathway.

reaction | equation | compartment | EC | gene rule | PMID
Homoserine O-succinyltransferase | L-homoserine + Succinyl-CoA → CoA + O-Succinyl-L-homoserine | cytosol | 2.3.1.46 | 216592.3.4541.peg | -
O-succinylhomoserine lyase (elimination), reversible | H2O + O-Succinyl-L-homoserine ⇌ 2-Oxobutanoate + H+ + Ammonium + Succinate | cytosol | 2.5.1.48, 4.2.99.9, 4.3.1 | EC042_RS23010 or WP_001389933.1 | -
O-Acetyl-L-homoserine succinate-lyase (adding cysteine) | L-cysteine + O-Acetyl-L-homoserine → Acetate + L-cystathionine | cytosol | 2.5.1.48 | 216592.3.4476.peg | -
Cystathionine b-lyase | L-cystathionine + H2O → L-homocysteine + Ammonium + Pyruvate | cytosol | 4.4.1.8 | 216592.3.1861_12.peg | -
Methionine Synthase | 5-Methyltetrahydrofolate + L-homocysteine → 5,6,7,8-Tetrahydrofolate + L-methionine | cytosol | 2.1.1.13 | 216592.3.4547.peg | -
Methionine Adenosyltransferase | ATP-energy + H2O + L-methionine → S-Adenosyl-L-methionine + phosphate + Diphosphate | cytosol | 2.5.1.6 | EC042_RS16820 | -
Methionine g lyase | H2O + L-methionine → 2-Oxobutanoate + Methanethiol + Ammonium | cytosol | 4.4.1.11 | EC042_RS11070 | -
Cystathionine Beta-Synthase | L-homocysteine + L-serine → L-cystathionine + H2O | cytosol | 4.2.1.22 | 216592.3.2744_5.peg or 216592.3.2752_7.peg | -
S-ribosylhomocysteine cleavage enzyme | S-Ribosyl-L-homocysteine → 4,5-dihydroxy-2,3-pentanedione + L-homocysteine | cytosol | 4.4.1.21 | EC042_RS15430 or WP_001130211.1 | -

Subsystem: Methionine Metabolism